P3_G8 (Mvgnu/glyclact): Alternate Carbon, Levulinate Metabolism
Organism: an organism or community that the file does not name
8 reactions and 4 genes.
The model file names no subsystems; reactions are grouped by the subsystem or pathway that their identifiers have in BiGG, VMH, KEGG or MetaCyc, so a group may be only a fragment of its pathway.

1. 4 Hydroxypentanoate CoA ligase
   4 Hydroxypentanoate + ATP + CoA => 4 Hydroxypentanoyl CoA + AMP + Diphosphate  (cytosol)
   Genes: MAJGOJGM_00162

2. 4 Hydroxypentanoyl CoA kinase
   4 Hydroxypentanoyl CoA + ATP => 4 Phosphooxypentanoyl CoA + ADP + H+  (cytosol)
   Genes: MAJGOJGM_00568

3. 4 (Phosphooxy pentanoyl CoA mutase
   4 Phosphooxypentanoyl CoA => 3 Pentenoyl CoA + Phosphate  (cytosol)
   Genes: MAJGOJGM_05561

4. 4 (Phosphooxy pentanoyl CoA mutase
   3 Pentenoyl CoA <=> 2 Pentenoyl CoA  (cytosol)
   Genes: MAJGOJGM_05561

5. 4 (Phosphooxy pentanoyl CoA mutase
   2 Pentenoyl CoA + H2O => 3-Hydroxypentoyl-CoA  (cytosol)
   Genes: MAJGOJGM_05561

6. Levulinate CoA ligase
   4 Oxopentanoate + ATP + CoA => 4 Oxopentanoyl CoA + AMP + Diphosphate  (cytosol)
   Genes: MAJGOJGM_00162

7. 4 Oxopentanoyl CoA 4 dehydrogenase (NAD)
   4 Oxopentanoyl CoA + H+ + NADH => 4 Hydroxypentanoyl CoA + NAD+  (cytosol)
   Genes: MAJGOJGM_06474

8. 4 Oxopentanoyl CoA 4 dehydrogenase (NADP)
   4 Oxopentanoyl CoA + H+ + NADPH => 4 Hydroxypentanoyl CoA + NADP+  (cytosol)
   Genes: MAJGOJGM_06474

Genes: MAJGOJGM_00568, MAJGOJGM_00162, MAJGOJGM_06474, MAJGOJGM_05561